A KEGG organism pathway
Organism: Staphylococcus aureus subsp. aureus MRSA252 (MRSA) (Prokaryotes > Bacteria > Bacilli > Staphylococcus)
Projected from a reference pathway through KEGG orthologs, so not all of it need apply to this organism.

Interactions and regulation (reference wiring, genes placed by orthology)
- Key: -> activation, -| inhibition, => induced expression, =| repressed expression, --- binding, -+- dissociation, ..> indirect effect, -/- lost interaction, ... state change.
- moaD --- moeB
- moaD -> moaE
- SAR1702 [iscS]/SAR1794 [iscS] -> moeB
- SAR1702 [iscS]/SAR1794 [iscS] -> thiI

Genes
- SAR1702: putative cysteine desulfurase [K04487; EC 2.8.1.7]
- SAR1794: aminotransferase class-V protein [K04487; EC 2.8.1.7]
- SAR1701: conserved hypothetical protein [K00566; EC 2.8.1.13]
- moaE (SAR2355): putative molybdopterin-synthase large subunit [K03635; EC 2.8.1.12]
- moaA (SAR2352): putative molybdenum cofactor biosynthesis protein A [K03639; EC 4.1.99.22]
- moaD (SAR2354): putative molybdopterin-synthase small subunit [K03636]
- moeB (SAR2360): putative molybdopterin synthase sulfurylase [K21029; EC 2.7.7.80]
- moaC (SAR2358): putative molybdenum cofactor biosynthesis protein C [K03637; EC 4.6.1.17]
- moaB (SAR2359): putative molybdenum cofactor biosynthesis protein B [K03638; EC 2.7.7.75]
- thiI (SAR1793): putative thiamine biosynthesis protein [K03151; EC 2.8.1.4]

Name of this pathway: Sulfur relay system - Staphylococcus aureus subsp. aureus MRSA252 (MRSA)
KEGG pathway sar04122
Class: Genetic Information Processing > Folding, sorting and degradation
